Propanoate metabolism in Plasmodium falciparum (isolate HB3)
Subsystem of Path2Models BMID000000141246, a genome-scale metabolic model of Plasmodium falciparum (isolate HB3). It holds 7 reactions and 6 genes.
The model assigns no subsystems; reactions are grouped by the KEGG pathway of their KEGG reaction, so a group may be only a fragment of its pathway. Arrows are two-way because the pipeline did not curate directions.

1. Acetyl-CoA:acetyl-CoA C-acetyltransferase, EC 2.3.1.16, 2.3.1.9
   CoA + acetoacetyl-CoA(4-) <-> 2 acetyl-CoA(4-)  (intracellular)
   Genes: PFHG_03391

2. Acetyl-CoA:carbon-dioxide ligase (ADP-forming), EC 6.4.1.2
   H(+) + malonyl-CoA(5-) + ADP + phosphate <-> acetyl-CoA(4-) + ATP + bicarbonate  (intracellular)
   Genes: PFHG_00044

3. R03158, EC 3.1.2.4
   H(+) + CoA + 3-hydroxypropanoate <-> 3-hydroxypropanoyl-CoA(4-) + H2O  (intracellular)
   Genes: PFHG_02270

4. Propionyladenylate:CoA propionyltransferase, EC 6.2.1.1, 6.2.1.17
   H(+) + AMP + propionyl-CoA(4-) <-> CoA + propanoyl-AMP(1-)  (intracellular)
   Genes: PFHG_00631

5. ATP:propanoate adenylyltransferase, EC 2.8.3.1, 6.2.1.1, 6.2.1.17
   H(+) + ATP + propionate <-> diphosphate(3-) + propanoyl-AMP(1-)  (intracellular)
   Genes: PFHG_00631

6. Succinate:CoA ligase (ADP-forming), EC 6.2.1.4, 6.2.1.5
   ADP + phosphate + succinyl-CoA(5-) <-> CoA + succinate(2-) + ATP  (intracellular)
   Genes: PFHG_00507 or PFHG_04701

7. Succinate:CoA ligase (GDP-forming), EC 6.2.1.4
   H(+) + CoA + succinate(2-) + GTP <-> GDP(2-) + phosphate + succinyl-CoA(5-)  (intracellular)
   Genes: PFHG_00507 or PFHG_04701

Genes: PFHG_00507, PFHG_04701, PFHG_03391, PFHG_02270, PFHG_00044, PFHG_00631